Murein Recycling in an organism or community that the file does not name
Subsystem of Marino_base (Unsaif/metabolic_modelling_advancements), a genome-scale metabolic model of an organism or community that the file does not name. It holds 26 reactions and 18 genes.
The model file names no subsystems; reactions are grouped by the subsystem or pathway that their identifiers have in BiGG, VMH, KEGG or MetaCyc, so a group may be only a fragment of its pathway.

reaction | equation | compartment | EC | gene rule | PMID
MDDEP3pp: Murein D,D-endopeptidase (murein5px4p) (periplasm) | H2O + Two disacharide linked murein units, pentapeptide crosslinked tetrapeptide (A2pm->D-ala) (middle of chain) -> Two linked disacharide pentapeptide and tetrapeptide murein units (uncrosslinked, middle of chain) | periplasm | - | WP_014576318.1 or WP_041645681.1 | -
MDDEP4pp: Murein D,D-endopeptidase (murein4px4px4p) (periplasm) | H2O + Three disacharide linked murein units (tetrapeptide crosslinked tetrapeptide (A2pm->D-ala) & tetrapeptide corsslinked tetrapeptide (A2pm->D-ala)) (middle of chain) -> Three disacharide linked murein units (tetrapeptide crosslinked tetrapeptide (A2pm->D-ala), one uncrosslinked tetrapaptide) (middle of chain) | periplasm | - | WP_014576318.1 or WP_041645681.1 | -
MLTGY4pp: Murein lytic transglycosylase (murein4px4p4p) (periplasm) | Three disacharide linked murein units (tetrapeptide crosslinked tetrapeptide (A2pm->D-ala), one uncrosslinked tetrapaptide) (middle of chain) -> N-Acetyl-D-glucosamine(anhydrous)N-Acetylmuramyl-tetrapeptide + Two disacharide linked murein units, tetrapeptide corsslinked tetrapeptide (A2pm->D-ala) (middle of chain) | periplasm | - | WP_014576686.1 or WP_014577170.1 or WP_014577951.1 or WP_014578539.1 | -
AGM4PApp: N-Acetyl-D-glucosamine(anhydrous)N-Acetylmuramyl-tetrapeptide amidase (periplasm) | N-Acetyl-D-glucosamine(anhydrous)N-Acetylmuramyl-tetrapeptide + H2O -> L-alanine-D-glutamate-meso-2,6-diaminoheptanedioate-D-alanine + N-Acetyl-D-glucosamine(anhydrous)N-Acetylmuramic acid | periplasm | - | WP_014577795.1 | -
AGMt2pp: GlcNAc-anhMurNAc transport in via proton symport (periplasm) | N-Acetyl-D-glucosamine(anhydrous)N-Acetylmuramic acid [periplasm] + H+ [periplasm] -> N-Acetyl-D-glucosamine(anhydrous)N-Acetylmuramic acid [cytosol] + H+ [cytosol] | several | - | WP_041646278.1 | -
AGMH: N-Acetyl-D-glucosamine(anhydrous)N-Acetylmuramyl beta -1,4-N-acetylglucosaminidase | N-Acetyl-D-glucosamine(anhydrous)N-Acetylmuramic acid + H2O -> N-Acetyl-D-glucosamine + 1,6-anhydrous-N-Acetylmuramate | cytosol | - | WP_014577091.1 | -
ACGAMK: N-acetylglucosamine kinase | N-Acetyl-D-glucosamine + ATP -> N-Acetyl-D-glucosamine 6-phosphate + ADP + H+ | cytosol | 2.7.1.59 | - | -
ANHMK: 1,6-anhydrous-N-Acetylmuramate kinase | 1,6-anhydrous-N-Acetylmuramate + ATP + H2O -> N-acetylmuramate 6-phosphate + ADP + H+ | cytosol | - | WP_014575941.1 | -
AGM4Pt2pp: GlcNAc-anhMurNAc tetrapeptide transport in via proton symport (periplasm) | N-Acetyl-D-glucosamine(anhydrous)N-Acetylmuramyl-tetrapeptide [periplasm] + H+ [periplasm] -> N-Acetyl-D-glucosamine(anhydrous)N-Acetylmuramyl-tetrapeptide [cytosol] + H+ [cytosol] | several | - | WP_041646278.1 | -
AGM4PA: N-Acetyl-D-glucosamine(anhydrous)N-Acetylmuramyl-tetrapeptide amidase | N-Acetyl-D-glucosamine(anhydrous)N-Acetylmuramyl-tetrapeptide + H2O -> L-alanine-D-glutamate-meso-2,6-diaminoheptanedioate-D-alanine + N-Acetyl-D-glucosamine(anhydrous)N-Acetylmuramic acid | cytosol | - | WP_014576740.1 | -
UM4PL: UDP-N-acetylmuramate:L-alanyl-gamma-D-glutamyl-meso-diaminopimelate-D-alanine ligase | L-alanine-D-glutamate-meso-2,6-diaminoheptanedioate-D-alanine + ATP + UDP-N-acetylmuramate -> ADP + H+ + Phosphate + UDP-N-acetylmuramoyl-L-alanyl-D-gamma-glutamyl-meso-2,6-diaminopimelate-D-alanine | cytosol | - | WP_014576137.1 | -
UM4PCP: UDP-N-acetylmuramoyl-L-alanyl-D-gamma-glutamyl-meso-2,6-diaminopimelate-D-alanine L,D-carboxypeptidase | H2O + UDP-N-acetylmuramoyl-L-alanyl-D-gamma-glutamyl-meso-2,6-diaminopimelate-D-alanine -> D-Alanine + UDP-N-acetylmuramoyl-L-alanyl-D-gamma-glutamyl-meso-2,6-diaminopimelate | cytosol | - | - | -
AGM4PH: N-Acetyl-D-glucosamine(anhydrous)N-Acetylmuramyl-tetrapeptide beta -1,4-N-acetylglucosaminidase | N-Acetyl-D-glucosamine(anhydrous)N-Acetylmuramyl-tetrapeptide + H2O -> N-Acetyl-D-glucosamine + 1,6-anhydrous-N-Acetylmuramyl-tetrapeptide | cytosol | - | WP_014577091.1 | -
AM4PA: Anhydrous-N-Acetylmuramyl-tetrapeptide amidase | 1,6-anhydrous-N-Acetylmuramyl-tetrapeptide + H2O -> L-alanine-D-glutamate-meso-2,6-diaminoheptanedioate-D-alanine + 1,6-anhydrous-N-Acetylmuramate | cytosol | - | WP_014576740.1 | -
MDDEP1pp: Murein D,D-endopeptidase (murein4px4p) (periplasm) | H2O + Two disacharide linked murein units, tetrapeptide corsslinked tetrapeptide (A2pm->D-ala) (middle of chain) -> Two linked disacharide tetrapeptide murein units (uncrosslinked, middle of chain) | periplasm | - | WP_014576318.1 or WP_041645681.1 | -
MLTGY1pp: Murein lytic transglycosylase (murein4p4p) (periplasm) | Two linked disacharide tetrapeptide murein units (uncrosslinked, middle of chain) -> 2 N-Acetyl-D-glucosamine(anhydrous)N-Acetylmuramyl-tetrapeptide | periplasm | - | WP_014576686.1 or WP_014577170.1 or WP_014577951.1 or WP_014578539.1 | -
MLDEP2pp: Murein L,D-endopeptidase (murein5px3p) (periplasm) | H2O + Two disacharide linked murein units, pentapeptide corsslinked tripeptide (A2pm->A2pm) (middle of chain) -> Two linked disacharide pentapeptide and tripeptide murein units (uncrosslinked, middle of chain) | periplasm | - | WP_014576111.1 or WP_014576666.1 or WP_014577547.1 or WP_014577939.1 or WP_014578244.1 or WP_041644917.1 | -
MLTGY2pp: Murein lytic transglycosylase (murein4p3p) (periplasm) | Two linked disacharide tetrapeptide and tripeptide murein units (uncrosslinked, middle of chain) -> N-Acetyl-D-glucosamine(anhydrous)N-Acetylmuramyl-tripeptide + N-Acetyl-D-glucosamine(anhydrous)N-Acetylmuramyl-tetrapeptide | periplasm | - | WP_014576686.1 or WP_014577170.1 or WP_014577951.1 or WP_014578539.1 | -
AGM3PApp: N-Acetyl-D-glucosamine(anhydrous)N-Acetylmuramyl-tripeptide amidase (periplasm) | N-Acetyl-D-glucosamine(anhydrous)N-Acetylmuramyl-tripeptide + H2O -> L-alanine-D-glutamate-meso-2,6-diaminoheptanedioate + N-Acetyl-D-glucosamine(anhydrous)N-Acetylmuramic acid | periplasm | - | WP_014577795.1 | -
3PEPTabcpp: Tripeptide (LalaDgluMdap) transport via ABC system (periplasm) | ATP [cytosol] + H2O [cytosol] + L-alanine-D-glutamate-meso-2,6-diaminoheptanedioate [periplasm] -> L-alanine-D-glutamate-meso-2,6-diaminoheptanedioate [cytosol] + ADP [cytosol] + H+ [cytosol] + Phosphate [cytosol] | several | - | - | -
UM3PL: UDP-N-acetylmuramate:L-alanyl-gamma-D-glutamyl-meso-diaminopimelate ligase | L-alanine-D-glutamate-meso-2,6-diaminoheptanedioate + ATP + UDP-N-acetylmuramate -> ADP + H+ + Phosphate + UDP-N-acetylmuramoyl-L-alanyl-D-gamma-glutamyl-meso-2,6-diaminopimelate | cytosol | - | WP_014576137.1 | -
AGM3Pt2pp: GlcNAc-anhMurNAc tripeptide transport in via proton symport (periplasm) | N-Acetyl-D-glucosamine(anhydrous)N-Acetylmuramyl-tripeptide [periplasm] + H+ [periplasm] -> N-Acetyl-D-glucosamine(anhydrous)N-Acetylmuramyl-tripeptide [cytosol] + H+ [cytosol] | several | - | WP_041646278.1 | -
AGM3PA: N-Acetyl-D-glucosamine(anhydrous)N-Acetylmuramyl-tripeptide amidase | N-Acetyl-D-glucosamine(anhydrous)N-Acetylmuramyl-tripeptide + H2O -> L-alanine-D-glutamate-meso-2,6-diaminoheptanedioate + N-Acetyl-D-glucosamine(anhydrous)N-Acetylmuramic acid | cytosol | - | WP_014576740.1 | -
AGM3PH: N-Acetyl-D-glucosamine(anhydrous)N-Acetylmuramyl-tripeptide beta -1,4-N-acetylglucosaminidase | N-Acetyl-D-glucosamine(anhydrous)N-Acetylmuramyl-tripeptide + H2O -> N-Acetyl-D-glucosamine + 1,6-anhydrous-N-Acetylmuramyl-tripeptide | cytosol | - | WP_014577091.1 | -
AM3PA: Anhydrous-N-Acetylmuramyl-tripeptide amidase | 1,6-anhydrous-N-Acetylmuramyl-tripeptide + H2O -> L-alanine-D-glutamate-meso-2,6-diaminoheptanedioate + 1,6-anhydrous-N-Acetylmuramate | cytosol | - | WP_014576740.1 | -
MLTGY3pp: Murein lytic transglycosylase (murein3p3p) (periplasm) | Two linked disacharide tripeptide murein units (uncrosslinked, middle of chain) -> 2 N-Acetyl-D-glucosamine(anhydrous)N-Acetylmuramyl-tripeptide | periplasm | - | WP_014576686.1 or WP_014577170.1 or WP_014577951.1 or WP_014578539.1 | -

Genes: WP_014576740.1, WP_014577795.1, WP_014577091.1, WP_041646278.1, WP_014575941.1, WP_014576318.1, WP_041645681.1, WP_014576111.1, WP_014576666.1, WP_014577547.1, WP_014577939.1, WP_014578244.1, WP_041644917.1, WP_014576686.1, WP_014577170.1, WP_014577951.1, WP_014578539.1, WP_014576137.1